AGORA2 Staphylococcus aureus subsp aureus USA300 FPR3757: Biotin metabolism
Organism: Staphylococcus aureus subsp aureus USA300 FPR3757
8 reactions and 9 genes.

reaction | equation | compartment | EC | gene rule | PMID
AOXSr: 8-amino-7-oxononanoate synthase | L-alanine + proton + Pimeloyl-CoA <-> 8-Amino-7-oxononanoate + Carbon dioxide + Coenzyme A | cytosol | 2.3.1.47 | - | -
AMAOTr: adenosylmethionine-8-amino-7-oxononanoate transaminase | 8-Amino-7-oxononanoate + S-Adenosyl-L-methionine <-> S-Adenosyl-4-methylthio-2-oxobutanoate + 7,8-Diaminononanoate | cytosol | 2.6.1.62 | 451515.3.2530.peg | -
DBTS: dethiobiotin synthase | ATP + Carbon dioxide + 7,8-Diaminononanoate -> ADP + Dethiobiotin + 3 proton + hydrogenphosphate | cytosol | 6.3.3.3 | 451515.3.2531.peg | -
BTS4: Biotin synthase | S-Adenosyl-L-methionine + Dethiobiotin + Sulfur -> Biotin + 5-Deoxyadenosine + proton + L-methionine | cytosol | 2.8.1.6 | 451515.3.2529.peg | -
AOXSr2: 8-amino-7-oxononanoate synthase (pimeloyl-ACP) | L-alanine + proton + Pimeloyl-ACP <-> 8-Amino-7-oxononanoate + acyl carrier protein + Carbon dioxide | cytosol | 2.3.1.47 | 451515.3.peg.2528 | -
BACCLi: biotin-[acetyl-CoA-carboxylase] ligase, irreversible | Biotinyl-5-AMP + Diphosphate -> ATP + Biotin + proton | cytosol | 6.2.1.11, 6.3.4.9, 6.3.4.10, 6.3.4.11, 6.3.4.15 | g.1556.peg.58 | -
BTNCLi: biotin-carboxyl-carrier-protein:carbon-dioxide ligase (ADP-forming) | Holocarboxylase (biotin covalent bound to Lys residue of apoC) + ATP + Bicarbonate -> ADP + Carboxybiotin-carboxyl-carrier protein + proton + hydrogenphosphate | cytosol | - | g.1556.peg.134 and g.1556.peg.794 and unknown gene and g.1556.peg.580 | -
BTND1: Biotinidase (Biotin) | Biocytin + Water -> Biotin + L-lysine | cytosol | 3.5.1.12 | g.1556.peg.1936 | -